One subsystem of KBase model GCF_000192745.1, a genome-scale metabolic model of Polymorphum gilvum SL003B-26A1: 46 reactions and 38 genes.
The model file names no subsystems; reactions are grouped by the subsystem or pathway that their identifiers have in BiGG, VMH, KEGG or MetaCyc, so a group may be only a fragment of its pathway.

1. ATP:CMP phosphotransferase, EC 2.7.4.14, 2.7.4.25
   ATP + CMP + H+ <-> ADP + CDP  (cytosol)
   Genes: SL003B_RS21115
   KEGG R00512

2. 2'-Deoxycytidine diphosphate:oxidized-thioredoxin 2'-oxidoreductase, EC 1.17.4.1
   CDP + trdrd -> H2O + dCDP + trdox  (cytosol)
   Genes: SL003B_RS07330 and SL003B_RS07325
   KEGG R02024

3. ATP:dCDP phosphotransferase, EC 2.7.4.6
   ATP + dCDP <-> ADP + dCTP  (cytosol)
   Genes: SL003B_RS12050
   KEGG R02326

4. dCTP aminohydrolase, EC 3.5.4.13
   H2O + H+ + dCTP -> NH3 + dUTP  (cytosol)
   Genes: SL003B_RS16420
   KEGG R02325

5. ATP:dUDP phosphotransferase, EC 2.7.4.6
   ATP + dUDP <-> ADP + dUTP  (cytosol)
   Genes: SL003B_RS12050
   KEGG R02331

6. dUTP nucleotidohydrolase, EC 3.6.1.19, 3.6.1.23
   H2O + dUTP -> PPi + 2 H+ + dUMP  (cytosol)
   Genes: SL003B_RS00230
   KEGG R02100

7. ATP:deoxyuridine 5'-phosphotransferase, EC 2.7.1.21
   ATP + Deoxyuridine <-> ADP + H+ + dUMP  (cytosol)
   Genes: SL003B_RS06135
   KEGG R02099

8. 2'-Deoxyuridine 5'-monophosphate phosphohydrolase, EC 3.1.3.5
   H2O + dUMP -> Phosphate + Deoxyuridine  (cytosol)
   Genes: (SL003B_RS09085 and SL003B_RS15630) or SL003B_RS11130
   KEGG R02102

9. deoxyuridine:orthophosphate 2-deoxy-D-ribosyltransferase, EC 2.4.2.1, 2.4.2.23, 2.4.2.3
   Phosphate + Deoxyuridine <-> Uracil + deoxyribose-1-phosphate  (cytosol)
   Genes: SL003B_RS18600
   KEGG R02484

10. uracil hydro-lyase (adding D-ribose 5-phosphate;pseudouridine-5'-phosphate-forming), EC 3.2.-.-, 4.2.1.70
   Uracil + ribose-5-phosphate -> H2O + Pseudouridine 5'-phosphate  (cytosol)
   Genes: (SL003B_RS21690 and SL003B_RS18410) or (SL003B_RS17290 and SL003B_RS08975 and SL003B_RS04745 and SL003B_RS15485 and SL003B_RS04455)
   KEGG R01055

11. UMP:diphosphate phospho-alpha-D-ribosyltransferase, EC 2.4.2.9
   Uracil + PRPP -> PPi + H+ + UMP  (cytosol)
   Genes: SL003B_RS18565
   KEGG R00966

12. UDP-glucose glucophosphohydrolase, EC 3.6.1.45, 3.6.1.8, 3.6.1.9
   H2O + UDP-glucose <-> 2 H+ + Glucose-1-phosphate + UMP  (cytosol)
   Genes: SL003B_RS09085
   KEGG R00287

13. Uridine 5'-monophosphate phosphohydrolase, EC 3.1.3.5
   H2O + UMP -> Phosphate + Uridine  (cytosol)
   Genes: SL003B_RS09085 and SL003B_RS15630
   KEGG R00963

14. 5,6-Dihydrouracil:NADP+ oxidoreductase, EC 1.3.1.2
   NADP + Hydrouracil <-> NADPH + H+ + Uracil  (cytosol)
   Genes: SL003B_RS03780
   KEGG R00978

15. thymidine:phosphate deoxy-alpha-D-ribosyltransferase, EC 2.4.2.2, 2.4.2.4
   Phosphate + Thymidine <-> Thymine + deoxyribose-1-phosphate  (cytosol)
   Genes: SL003B_RS18590
   KEGG R01570

16. 5,6-Dihydrothymine:NADP+ oxidoreductase, EC 1.3.1.2
   NADP + Dihydrothymine <-> NADPH + H+ + Thymine  (cytosol)
   Genes: SL003B_RS03780
   KEGG R01415

17. 5,10-Methylenetetrahydrofolate:dUMP C-methyltransferase, EC 2.1.1.45
   5-10-Methylenetetrahydrofolate + dUMP -> dTMP + Dihydrofolate  (cytosol)
   Genes: SL003B_RS06940
   KEGG R02101

18. Thymidylate 5'-phosphohydrolase, EC 3.1.3.35, 3.1.3.5
   H2O + dTMP -> Phosphate + Thymidine  (cytosol)
   Genes: SL003B_RS09085 and SL003B_RS15630
   KEGG R01569

19. ATP:thymidine 5'-phosphotransferase, EC 2.7.1.21
   ATP + Thymidine <-> ADP + H+ + dTMP  (cytosol)
   Genes: SL003B_RS06135
   KEGG R01567

20. ATP:dTMP phosphotransferase, EC 2.7.4.12, 2.7.4.13, 2.7.4.9
   ATP + H+ + dTMP <-> ADP + dTDP  (cytosol)
   Genes: SL003B_RS11530
   KEGG R02094

21. ATP:dTDP phosphotransferase, EC 2.7.4.6
   ATP + dTDP <-> ADP + TTP  (cytosol)
   Genes: SL003B_RS12050
   KEGG R02093

22. ATP:dCMP phosphotransferase, EC 2.7.4.14, 2.7.4.25
   ATP + H+ + dCMP <-> ADP + dCDP  (cytosol)
   Genes: SL003B_RS21115
   KEGG R01665

23. NADPH:oxidized-thioredoxin oxidoreductase, EC 1.6.4.5, 1.8.1.9
   NADPH + H+ + trdox <-> NADP + trdrd  (cytosol)
   Genes: SL003B_RS06350
   KEGG R02016

24. 2'-Deoxyuridine 5'-diphosphate:oxidized-thioredoxin 2'-oxidoreductase, EC 1.17.4.1
   UDP + trdrd -> H2O + dUDP + trdox  (cytosol)
   Genes: SL003B_RS07330 and SL003B_RS07325
   KEGG R02018

25. ATP:CDP phosphotransferase, EC 2.7.4.6
   ATP + CDP <-> ADP + CTP  (cytosol)
   Genes: SL003B_RS12050
   KEGG R00570

26. UTP:ammonia ligase(ADP-forming), EC 6.3.4.2
   ATP + NH3 + UTP <-> ADP + Phosphate + CTP + 2 H+  (cytosol)
   Genes: SL003B_RS11075
   KEGG R00571

27. CTP aminohydrolase, EC 3.5.4.13
   H2O + CTP + H+ -> NH3 + UTP  (cytosol)
   Genes: SL003B_RS16420
   KEGG R00568

28. UTP:L-glutamine amido-ligase (ADP-forming), EC 6.3.4.2
   H2O + ATP + L-Glutamine + UTP -> ADP + Phosphate + L-Glutamate + CTP + 2 H+  (cytosol)
   Genes: SL003B_RS11075
   KEGG R00573

29. ATP:UDP phosphotransferase, EC 2.7.4.6
   ATP + UDP <-> ADP + UTP  (cytosol)
   Genes: SL003B_RS12050
   KEGG R00156

30. 2'-Deoxycytidine 5'-monophosphate phosphohydrolase, EC 3.1.3.-, 3.1.3.5
   H2O + dCMP -> Phosphate + Deoxycytidine  (cytosol)
   Genes: SL003B_RS09085 and SL003B_RS15630
   KEGG R01664

31. Deoxycytidine aminohydrolase, EC 3.5.4.14, 3.5.4.5
   H2O + H+ + Deoxycytidine -> NH3 + Deoxyuridine  (cytosol)
   Genes: SL003B_RS18605
   KEGG R02485

32. Cytosine aminohydrolase, EC 3.5.4.1
   H2O + H+ + Cytosine -> NH3 + Uracil  (cytosol)
   Genes: SL003B_RS12420 and SL003B_RS04035
   KEGG R00974

33. Orotidine-5'-phosphate:diphosphate phospho-alpha-D-ribosyl-transferase, EC 2.4.2.10
   PRPP + Orotate -> PPi + H+ + Orotidylic acid  (cytosol)
   Genes: SL003B_RS09605
   KEGG R01870

34. orotidine-5'-phosphate carboxy-lyase (UMP-forming), EC 4.1.1.23
   H+ + Orotidylic acid -> CO2 + UMP  (cytosol)
   Genes: SL003B_RS00045
   KEGG R00965

35. (S)-Dihydroorotate amidohydrolase, EC 3.5.2.3
   H2O + S-Dihydroorotate <-> H+ + N-Carbamoyl-L-aspartate  (cytosol)
   Genes: SL003B_RS16800 and SL003B_RS09360
   KEGG R01993

36. Cytidine-5'-monophosphate phosphohydrolase, EC 3.1.3.5, 3.1.3.91
   H2O + CMP -> Phosphate + Cytidine  (cytosol)
   Genes: SL003B_RS09085 and SL003B_RS15630
   KEGG R00511

37. ITP:cytidine 5'-phosphotransferase, EC 2.7.1.48
   ITP + Cytidine <-> CMP + H+ + IDP  (cytosol)
   Genes: SL003B_RS21115
   KEGG R00962

38. Cytidine aminohydrolase, EC 3.5.4.5
   H2O + H+ + Cytidine -> NH3 + Uridine  (cytosol)
   Genes: SL003B_RS18605
   KEGG R01878

39. 5-Methylcytosine aminohydrolase, EC 3.5.4.1
   H2O + H+ + 5-Methylcytosine -> NH3 + Thymine  (cytosol)
   Genes: SL003B_RS12420 and SL003B_RS04035
   KEGG R01411

40. P1,P4-bis(5'-uridyl)-tetraphosphate uridylohydrolase, EC 3.6.1.17
   H2O + UppppU -> UTP + H+ + UMP  (cytosol)
   Genes: SL003B_RS09270
   KEGG R00969

41. hydrogen-carbonate:L-glutamine amido-ligase (ADP-forming, carbamate-phosphorylating), EC 6.3.5.5
   H2O + 2 ATP + L-Glutamine + H2CO3 -> 2 ADP + Phosphate + L-Glutamate + 2 H+ + Carbamoylphosphate  (cytosol)
   Genes: SL003B_RS06370 and SL003B_RS06390
   KEGG R00575

42. Carbamoyl-phosphate:L-aspartate carbamoyltransferase, EC 2.1.3.2
   L-Aspartate + Carbamoylphosphate -> Phosphate + H+ + N-Carbamoyl-L-aspartate  (cytosol)
   Genes: SL003B_RS09365
   KEGG R01397

43. 5,6-Dihydrouracil amidohydrolase, EC 3.5.2.2
   H2O + Hydrouracil -> H+ + 3-Ureidopropanoate  (cytosol)
   Genes: SL003B_RS11595
   KEGG R02269

44. N-Carbamoyl-beta-alanine amidohydrolase, EC 3.5.1.6
   H2O + 2 H+ + 3-Ureidopropanoate -> CO2 + NH3 + beta-Alanine  (cytosol)
   Genes: SL003B_RS11585
   KEGG R00905

45. 5,6-Dihydrothymine amidohydrolase, EC 3.5.2.2
   H2O + Dihydrothymine -> H+ + 3-Ureidoisobutyrate  (cytosol)
   Genes: SL003B_RS11595
   KEGG R03055

46. 3-Ureidoisobutyrate amidohydrolase, EC 3.5.1.6
   H2O + 2 H+ + 3-Ureidoisobutyrate -> CO2 + NH3 + 3-Aminoisobutanoate  (cytosol)
   Genes: SL003B_RS11585
   KEGG R04666

Subsystem: Pyrimidine metabolism